1227363.6 (emmamglass/ProbioticsAndWomensHealth): Benzoate degradation
Organism: Ligilactobacillus saerimneri 30a
4 reactions and 5 genes.
The model file names no subsystems; reactions are grouped by the subsystem or pathway that their identifiers have in BiGG, VMH, KEGG or MetaCyc, so a group may be only a fragment of its pathway.
Identifiers like col:AM608_10115 are KEGG genes, often of other species, which seem to stand in for this genome's matching genes.

reaction | equation | compartment | EC | gene rule | PMID
rxn02483_c: 4-Carboxymuconolactone carboxy-lyase | 4-Carboxymuconolactone + H+ => 3-oxoadipate-enol-lactone + CO2 | cytosol | 4.1.1.44 | col:AM608_10115 or rsc:RCFBP_11121 or lre:Lreu_1910 | -
rxn00587_c: Catechol:oxygen 2,3-oxidoreductase(decyclizing) | Catechol + O2 => 2-Hydroxymuconic semialdehyde + H+ | cytosol | 1.13.11.2 | svc:STVA_42970 | -
rxn07602_c: 2,3-dihydroxybenzenesulfonate 2,3-dioxygenase | 3-Sulfocatechol + H2O + O2 => Sulfite + 2 H+ + 2-Hydroxymuconate | cytosol | 1.13.11.2 | svc:STVA_42970 | -
rxn02788_c: 4-oxalocrotonate tautomerase | 2-Hydroxymuconate <=> 4-Oxalocrotonate | cytosol | 5.3.2.-, 5.3.2.6 | lagl:BEN83_05195 | -